Organism: Homo sapiens

Associated metabolites
PA(22:6(4Z,7Z,10Z,13Z,16Z,19Z)/22:6(5Z,7Z,10Z,13Z,16Z,19Z)-OH(4)); PA(22:6(4Z,7Z,10Z,13Z,16Z,19Z)/22:6(5Z,8E,10Z,13Z,15E,19Z)-2OH(7S, 17S)); PA(22:6(4Z,7Z,10Z,13Z,16Z,19Z)/24:0); PA(22:6(4Z,7Z,10Z,13Z,16Z,19Z)/24:1(15Z)); PA(22:6(4Z,7Z,10Z,13Z,16Z,19Z)/5-iso PGF2VI); PA(22:6(4Z,7Z,10Z,13Z,16Z,19Z)/6 keto-PGF1alpha); PA(22:6(4Z,7Z,10Z,13Z,16Z,19Z)/LTE4); PA(22:6(4Z,7Z,10Z,13Z,16Z,19Z)/PGD1); PA(22:6(4Z,7Z,10Z,13Z,16Z,19Z)/PGD2); PA(22:6(4Z,7Z,10Z,13Z,16Z,19Z)/PGE1); PA(22:6(4Z,7Z,10Z,13Z,16Z,19Z)/PGE2); PA(22:6(4Z,7Z,10Z,13Z,16Z,19Z)/PGF1alpha); PA(22:6(4Z,7Z,10Z,13Z,16Z,19Z)/PGF2alpha); PA(22:6(4Z,7Z,10Z,13Z,16Z,19Z)/PGJ2); PA(22:6(4Z,7Z,10Z,13Z,16Z,19Z)/TXB2); PA(22:6(4Z,7Z,11E,13Z,15E,19Z)-2OH(10S,17)/10:0); PA(22:6(4Z,7Z,11E,13Z,15E,19Z)-2OH(10S,17)/12:0); PA(22:6(4Z,7Z,11E,13Z,15E,19Z)-2OH(10S,17)/13:0); PA(22:6(4Z,7Z,11E,13Z,15E,19Z)-2OH(10S,17)/14:0); PA(22:6(4Z,7Z,11E,13Z,15E,19Z)-2OH(10S,17)/14:1(9Z)); PA(22:6(4Z,7Z,11E,13Z,15E,19Z)-2OH(10S,17)/15:0); PA(22:6(4Z,7Z,11E,13Z,15E,19Z)-2OH(10S,17)/16:0); PA(22:6(4Z,7Z,11E,13Z,15E,19Z)-2OH(10S,17)/16:1(9Z)); PA(22:6(4Z,7Z,11E,13Z,15E,19Z)-2OH(10S,17)/17:0); PA(22:6(4Z,7Z,11E,13Z,15E,19Z)-2OH(10S,17)/18:0); PA(22:6(4Z,7Z,11E,13Z,15E,19Z)-2OH(10S,17)/18:1(11Z)); PA(22:6(4Z,7Z,11E,13Z,15E,19Z)-2OH(10S,17)/18:1(9Z)); PA(22:6(4Z,7Z,11E,13Z,15E,19Z)-2OH(10S,17)/18:2(9Z,11Z)); PA(22:6(4Z,7Z,11E,13Z,15E,19Z)-2OH(10S,17)/18:2(9Z,12Z)); PA(22:6(4Z,7Z,11E,13Z,15E,19Z)-2OH(10S,17)/18:3(6Z,9Z,12Z)); PA(22:6(4Z,7Z,11E,13Z,15E,19Z)-2OH(10S,17)/18:3(9Z,12Z,15Z)); PA(22:6(4Z,7Z,11E,13Z,15E,19Z)-2OH(10S,17)/18:4(6Z,9Z,12Z,15Z)); PA(22:6(4Z,7Z,11E,13Z,15E,19Z)-2OH(10S,17)/19:0); PA(22:6(4Z,7Z,11E,13Z,15E,19Z)-2OH(10S,17)/19:2(10Z,13Z)); PA(22:6(4Z,7Z,11E,13Z,15E,19Z)-2OH(10S,17)/20:0); PA(22:6(4Z,7Z,11E,13Z,15E,19Z)-2OH(10S,17)/20:1(11Z)); PA(22:6(4Z,7Z,11E,13Z,15E,19Z)-2OH(10S,17)/20:2(11Z,14Z)); PA(22:6(4Z,7Z,11E,13Z,15E,19Z)-2OH(10S,17)/20:3(5Z,8Z,11Z)); PA(22:6(4Z,7Z,11E,13Z,15E,19Z)-2OH(10S,17)/20:3(8Z,11Z,14Z)); PA(22:6(4Z,7Z,11E,13Z,15E,19Z)-2OH(10S,17)/20:4(5Z,8Z,11Z,14Z)); PA(22:6(4Z,7Z,11E,13Z,15E,19Z)-2OH(10S,17)/20:4(8Z,11Z,14Z,17Z)); PA(22:6(4Z,7Z,11E,13Z,15E,19Z)-2OH(10S,17)/20:5(5Z,8Z,11Z,14Z,17Z)); PA(22:6(4Z,7Z,11E,13Z,15E,19Z)-2OH(10S,17)/21:0); PA(22:6(4Z,7Z,11E,13Z,15E,19Z)-2OH(10S,17)/22:0); PA(22:6(4Z,7Z,11E,13Z,15E,19Z)-2OH(10S,17)/22:1(13Z)); PA(22:6(4Z,7Z,11E,13Z,15E,19Z)-2OH(10S,17)/22:2(13Z,16Z)); PA(22:6(4Z,7Z,11E,13Z,15E,19Z)-2OH(10S,17)/22:4(7Z,10Z,13Z,16Z)); PA(22:6(4Z,7Z,11E,13Z,15E,19Z)-2OH(10S,17)/22:5(4Z,7Z,10Z,13Z,16Z)); PA(22:6(4Z,7Z,11E,13Z,15E,19Z)-2OH(10S,17)/22:5(7Z,10Z,13Z,16Z,19Z)); PA(22:6(4Z,7Z,11E,13Z,15E,19Z)-2OH(10S,17)/22:6(4Z,7Z,10Z,13Z,16Z,19Z)); PA(22:6(4Z,7Z,11E,13Z,15E,19Z)-2OH(10S,17)/24:0); PA(22:6(4Z,7Z,11E,13Z,15E,19Z)-2OH(10S,17)/24:1(15Z)); PA(22:6(4Z,7Z,11E,13Z,15E,19Z)-2OH(10S,17)/2:0); PA(22:6(4Z,7Z,11E,13Z,15E,19Z)-2OH(10S,17)/8:0); PA(22:6(4Z,7Z,11E,13Z,15E,19Z)-2OH(10S,17)/a-13:0); PA(22:6(4Z,7Z,11E,13Z,15E,19Z)-2OH(10S,17)/a-15:0); PA(22:6(4Z,7Z,11E,13Z,15E,19Z)-2OH(10S,17)/a-17:0); PA(22:6(4Z,7Z,11E,13Z,15E,19Z)-2OH(10S,17)/a-21:0); PA(22:6(4Z,7Z,11E,13Z,15E,19Z)-2OH(10S,17)/a-25:0); PA(22:6(4Z,7Z,11E,13Z,15E,19Z)-2OH(10S,17)/i-12:0); PA(22:6(4Z,7Z,11E,13Z,15E,19Z)-2OH(10S,17)/i-13:0); PA(22:6(4Z,7Z,11E,13Z,15E,19Z)-2OH(10S,17)/i-14:0); PA(22:6(4Z,7Z,11E,13Z,15E,19Z)-2OH(10S,17)/i-15:0); PA(22:6(4Z,7Z,11E,13Z,15E,19Z)-2OH(10S,17)/i-16:0); PA(22:6(4Z,7Z,11E,13Z,15E,19Z)-2OH(10S,17)/i-17:0); PA(22:6(4Z,7Z,11E,13Z,15E,19Z)-2OH(10S,17)/i-18:0); PA(22:6(4Z,7Z,11E,13Z,15E,19Z)-2OH(10S,17)/i-19:0); PA(22:6(4Z,7Z,11E,13Z,15E,19Z)-2OH(10S,17)/i-20:0); PA(22:6(4Z,7Z,11E,13Z,15E,19Z)-2OH(10S,17)/i-21:0); PA(22:6(4Z,7Z,11E,13Z,15E,19Z)-2OH(10S,17)/i-22:0); PA(22:6(4Z,7Z,11E,13Z,15E,19Z)-2OH(10S,17)/i-24:0); PA(22:6(4Z,7Z,11E,13Z,15E,19Z)-2OH(10S,17)/P-16:0); PA(22:6(4Z,8Z,10Z,13Z,16Z,19Z)-OH(7)/10:0); PA(22:6(4Z,8Z,10Z,13Z,16Z,19Z)-OH(7)/12:0); PA(22:6(4Z,8Z,10Z,13Z,16Z,19Z)-OH(7)/13:0); PA(22:6(4Z,8Z,10Z,13Z,16Z,19Z)-OH(7)/14:0); PA(22:6(4Z,8Z,10Z,13Z,16Z,19Z)-OH(7)/14:1(9Z)); PA(22:6(4Z,8Z,10Z,13Z,16Z,19Z)-OH(7)/15:0); PA(22:6(4Z,8Z,10Z,13Z,16Z,19Z)-OH(7)/16:0); PA(22:6(4Z,8Z,10Z,13Z,16Z,19Z)-OH(7)/16:1(9Z)); PA(22:6(4Z,8Z,10Z,13Z,16Z,19Z)-OH(7)/17:0); PA(22:6(4Z,8Z,10Z,13Z,16Z,19Z)-OH(7)/18:0); PA(22:6(4Z,8Z,10Z,13Z,16Z,19Z)-OH(7)/18:1(11Z)); PA(22:6(4Z,8Z,10Z,13Z,16Z,19Z)-OH(7)/18:1(9Z)); PA(22:6(4Z,8Z,10Z,13Z,16Z,19Z)-OH(7)/18:2(9Z,11Z)); PA(22:6(4Z,8Z,10Z,13Z,16Z,19Z)-OH(7)/18:2(9Z,12Z)); PA(22:6(4Z,8Z,10Z,13Z,16Z,19Z)-OH(7)/18:3(6Z,9Z,12Z)); PA(22:6(4Z,8Z,10Z,13Z,16Z,19Z)-OH(7)/18:3(9Z,12Z,15Z)); PA(22:6(4Z,8Z,10Z,13Z,16Z,19Z)-OH(7)/18:4(6Z,9Z,12Z,15Z)); PA(22:6(4Z,8Z,10Z,13Z,16Z,19Z)-OH(7)/19:0); PA(22:6(4Z,8Z,10Z,13Z,16Z,19Z)-OH(7)/19:2(10Z,13Z)); PA(22:6(4Z,8Z,10Z,13Z,16Z,19Z)-OH(7)/20:0); PA(22:6(4Z,8Z,10Z,13Z,16Z,19Z)-OH(7)/20:1(11Z)); PA(22:6(4Z,8Z,10Z,13Z,16Z,19Z)-OH(7)/20:2(11Z,14Z)); PA(22:6(4Z,8Z,10Z,13Z,16Z,19Z)-OH(7)/20:3(5Z,8Z,11Z)); PA(22:6(4Z,8Z,10Z,13Z,16Z,19Z)-OH(7)/20:3(8Z,11Z,14Z)); PA(22:6(4Z,8Z,10Z,13Z,16Z,19Z)-OH(7)/20:4(5Z,8Z,11Z,14Z)); PA(22:6(4Z,8Z,10Z,13Z,16Z,19Z)-OH(7)/20:4(8Z,11Z,14Z,17Z)); PA(22:6(4Z,8Z,10Z,13Z,16Z,19Z)-OH(7)/20:5(5Z,8Z,11Z,14Z,17Z)); PA(22:6(4Z,8Z,10Z,13Z,16Z,19Z)-OH(7)/21:0); PA(22:6(4Z,8Z,10Z,13Z,16Z,19Z)-OH(7)/22:0); PA(22:6(4Z,8Z,10Z,13Z,16Z,19Z)-OH(7)/22:1(13Z)); PA(22:6(4Z,8Z,10Z,13Z,16Z,19Z)-OH(7)/22:2(13Z,16Z)); PA(22:6(4Z,8Z,10Z,13Z,16Z,19Z)-OH(7)/22:4(7Z,10Z,13Z,16Z)); PA(22:6(4Z,8Z,10Z,13Z,16Z,19Z)-OH(7)/22:5(4Z,7Z,10Z,13Z,16Z)); PA(22:6(4Z,8Z,10Z,13Z,16Z,19Z)-OH(7)/22:5(7Z,10Z,13Z,16Z,19Z)); PA(22:6(4Z,8Z,10Z,13Z,16Z,19Z)-OH(7)/22:6(4Z,7Z,10Z,13Z,16Z,19Z)); PA(22:6(4Z,8Z,10Z,13Z,16Z,19Z)-OH(7)/24:0); PA(22:6(4Z,8Z,10Z,13Z,16Z,19Z)-OH(7)/24:1(15Z)); PA(22:6(4Z,8Z,10Z,13Z,16Z,19Z)-OH(7)/2:0); PA(22:6(4Z,8Z,10Z,13Z,16Z,19Z)-OH(7)/8:0); PA(22:6(4Z,8Z,10Z,13Z,16Z,19Z)-OH(7)/a-13:0); PA(22:6(4Z,8Z,10Z,13Z,16Z,19Z)-OH(7)/a-15:0); PA(22:6(4Z,8Z,10Z,13Z,16Z,19Z)-OH(7)/a-17:0); PA(22:6(4Z,8Z,10Z,13Z,16Z,19Z)-OH(7)/a-21:0); PA(22:6(4Z,8Z,10Z,13Z,16Z,19Z)-OH(7)/a-25:0); PA(22:6(4Z,8Z,10Z,13Z,16Z,19Z)-OH(7)/i-12:0); PA(22:6(4Z,8Z,10Z,13Z,16Z,19Z)-OH(7)/i-13:0); PA(22:6(4Z,8Z,10Z,13Z,16Z,19Z)-OH(7)/i-14:0); PA(22:6(4Z,8Z,10Z,13Z,16Z,19Z)-OH(7)/i-15:0); PA(22:6(4Z,8Z,10Z,13Z,16Z,19Z)-OH(7)/i-16:0); PA(22:6(4Z,8Z,10Z,13Z,16Z,19Z)-OH(7)/i-17:0); PA(22:6(4Z,8Z,10Z,13Z,16Z,19Z)-OH(7)/i-18:0); PA(22:6(4Z,8Z,10Z,13Z,16Z,19Z)-OH(7)/i-19:0); PA(22:6(4Z,8Z,10Z,13Z,16Z,19Z)-OH(7)/i-20:0); PA(22:6(4Z,8Z,10Z,13Z,16Z,19Z)-OH(7)/i-21:0); PA(22:6(4Z,8Z,10Z,13Z,16Z,19Z)-OH(7)/i-22:0); PA(22:6(4Z,8Z,10Z,13Z,16Z,19Z)-OH(7)/i-24:0); PA(22:6(4Z,8Z,10Z,13Z,16Z,19Z)-OH(7)/P-16:0); PA(22:6(5Z,7Z,10Z,13Z,16Z,19Z)-OH(4)/10:0); PA(22:6(5Z,7Z,10Z,13Z,16Z,19Z)-OH(4)/12:0); PA(22:6(5Z,7Z,10Z,13Z,16Z,19Z)-OH(4)/13:0); PA(22:6(5Z,7Z,10Z,13Z,16Z,19Z)-OH(4)/14:0); PA(22:6(5Z,7Z,10Z,13Z,16Z,19Z)-OH(4)/14:1(9Z)); PA(22:6(5Z,7Z,10Z,13Z,16Z,19Z)-OH(4)/15:0); PA(22:6(5Z,7Z,10Z,13Z,16Z,19Z)-OH(4)/16:0); PA(22:6(5Z,7Z,10Z,13Z,16Z,19Z)-OH(4)/16:1(9Z)); PA(22:6(5Z,7Z,10Z,13Z,16Z,19Z)-OH(4)/17:0); PA(22:6(5Z,7Z,10Z,13Z,16Z,19Z)-OH(4)/18:0); PA(22:6(5Z,7Z,10Z,13Z,16Z,19Z)-OH(4)/18:1(11Z)); PA(22:6(5Z,7Z,10Z,13Z,16Z,19Z)-OH(4)/18:1(9Z)); PA(22:6(5Z,7Z,10Z,13Z,16Z,19Z)-OH(4)/18:2(9Z,11Z)); PA(22:6(5Z,7Z,10Z,13Z,16Z,19Z)-OH(4)/18:2(9Z,12Z)); PA(22:6(5Z,7Z,10Z,13Z,16Z,19Z)-OH(4)/18:3(6Z,9Z,12Z)); PA(22:6(5Z,7Z,10Z,13Z,16Z,19Z)-OH(4)/18:3(9Z,12Z,15Z)); PA(22:6(5Z,7Z,10Z,13Z,16Z,19Z)-OH(4)/18:4(6Z,9Z,12Z,15Z)); PA(22:6(5Z,7Z,10Z,13Z,16Z,19Z)-OH(4)/19:0); PA(22:6(5Z,7Z,10Z,13Z,16Z,19Z)-OH(4)/19:2(10Z,13Z)); PA(22:6(5Z,7Z,10Z,13Z,16Z,19Z)-OH(4)/20:0); PA(22:6(5Z,7Z,10Z,13Z,16Z,19Z)-OH(4)/20:1(11Z)); PA(22:6(5Z,7Z,10Z,13Z,16Z,19Z)-OH(4)/20:2(11Z,14Z)); PA(22:6(5Z,7Z,10Z,13Z,16Z,19Z)-OH(4)/20:3(5Z,8Z,11Z)); PA(22:6(5Z,7Z,10Z,13Z,16Z,19Z)-OH(4)/20:3(8Z,11Z,14Z)); PA(22:6(5Z,7Z,10Z,13Z,16Z,19Z)-OH(4)/20:4(5Z,8Z,11Z,14Z)); PA(22:6(5Z,7Z,10Z,13Z,16Z,19Z)-OH(4)/20:4(8Z,11Z,14Z,17Z)); PA(22:6(5Z,7Z,10Z,13Z,16Z,19Z)-OH(4)/20:5(5Z,8Z,11Z,14Z,17Z)); PA(22:6(5Z,7Z,10Z,13Z,16Z,19Z)-OH(4)/21:0); PA(22:6(5Z,7Z,10Z,13Z,16Z,19Z)-OH(4)/22:0); PA(22:6(5Z,7Z,10Z,13Z,16Z,19Z)-OH(4)/22:1(13Z)); PA(22:6(5Z,7Z,10Z,13Z,16Z,19Z)-OH(4)/22:2(13Z,16Z)); PA(22:6(5Z,7Z,10Z,13Z,16Z,19Z)-OH(4)/22:4(7Z,10Z,13Z,16Z)); PA(22:6(5Z,7Z,10Z,13Z,16Z,19Z)-OH(4)/22:5(4Z,7Z,10Z,13Z,16Z)); PA(22:6(5Z,7Z,10Z,13Z,16Z,19Z)-OH(4)/22:5(7Z,10Z,13Z,16Z,19Z)); PA(22:6(5Z,7Z,10Z,13Z,16Z,19Z)-OH(4)/22:6(4Z,7Z,10Z,13Z,16Z,19Z)); PA(22:6(5Z,7Z,10Z,13Z,16Z,19Z)-OH(4)/24:0); PA(22:6(5Z,7Z,10Z,13Z,16Z,19Z)-OH(4)/24:1(15Z)); PA(22:6(5Z,7Z,10Z,13Z,16Z,19Z)-OH(4)/8:0); PA(22:6(5Z,7Z,10Z,13Z,16Z,19Z)-OH(4)/a-13:0); PA(22:6(5Z,7Z,10Z,13Z,16Z,19Z)-OH(4)/a-15:0); PA(22:6(5Z,7Z,10Z,13Z,16Z,19Z)-OH(4)/a-17:0); PA(22:6(5Z,7Z,10Z,13Z,16Z,19Z)-OH(4)/a-21:0); PA(22:6(5Z,7Z,10Z,13Z,16Z,19Z)-OH(4)/a-25:0); PA(22:6(5Z,7Z,10Z,13Z,16Z,19Z)-OH(4)/i-12:0); PA(22:6(5Z,7Z,10Z,13Z,16Z,19Z)-OH(4)/i-13:0); PA(22:6(5Z,7Z,10Z,13Z,16Z,19Z)-OH(4)/i-14:0); PA(22:6(5Z,7Z,10Z,13Z,16Z,19Z)-OH(4)/i-15:0); PA(22:6(5Z,7Z,10Z,13Z,16Z,19Z)-OH(4)/i-16:0); PA(22:6(5Z,7Z,10Z,13Z,16Z,19Z)-OH(4)/i-17:0); PA(22:6(5Z,7Z,10Z,13Z,16Z,19Z)-OH(4)/i-18:0); PA(22:6(5Z,7Z,10Z,13Z,16Z,19Z)-OH(4)/i-19:0); PA(22:6(5Z,7Z,10Z,13Z,16Z,19Z)-OH(4)/i-20:0); PA(22:6(5Z,7Z,10Z,13Z,16Z,19Z)-OH(4)/i-21:0); PA(22:6(5Z,7Z,10Z,13Z,16Z,19Z)-OH(4)/i-22:0); PA(22:6(5Z,7Z,10Z,13Z,16Z,19Z)-OH(4)/i-24:0); PA(22:6(5Z,7Z,10Z,13Z,16Z,19Z)-OH(4)/P-16:0); PA(22:6(5Z,8E,10Z,13Z,15E,19Z)-2OH(7S, 17S)/10:0); PA(22:6(5Z,8E,10Z,13Z,15E,19Z)-2OH(7S, 17S)/12:0); PA(22:6(5Z,8E,10Z,13Z,15E,19Z)-2OH(7S, 17S)/13:0); PA(22:6(5Z,8E,10Z,13Z,15E,19Z)-2OH(7S, 17S)/14:0); PA(22:6(5Z,8E,10Z,13Z,15E,19Z)-2OH(7S, 17S)/14:1(9Z)); PA(22:6(5Z,8E,10Z,13Z,15E,19Z)-2OH(7S, 17S)/15:0); PA(22:6(5Z,8E,10Z,13Z,15E,19Z)-2OH(7S, 17S)/16:0); PA(22:6(5Z,8E,10Z,13Z,15E,19Z)-2OH(7S, 17S)/16:1(9Z)); PA(22:6(5Z,8E,10Z,13Z,15E,19Z)-2OH(7S, 17S)/17:0); PA(22:6(5Z,8E,10Z,13Z,15E,19Z)-2OH(7S, 17S)/18:0); PA(22:6(5Z,8E,10Z,13Z,15E,19Z)-2OH(7S, 17S)/18:1(11Z)); PA(22:6(5Z,8E,10Z,13Z,15E,19Z)-2OH(7S, 17S)/18:1(9Z)); PA(22:6(5Z,8E,10Z,13Z,15E,19Z)-2OH(7S, 17S)/18:2(9Z,11Z)); PA(22:6(5Z,8E,10Z,13Z,15E,19Z)-2OH(7S, 17S)/18:2(9Z,12Z)); PA(22:6(5Z,8E,10Z,13Z,15E,19Z)-2OH(7S, 17S)/18:3(6Z,9Z,12Z)); PA(22:6(5Z,8E,10Z,13Z,15E,19Z)-2OH(7S, 17S)/18:3(9Z,12Z,15Z)); PA(22:6(5Z,8E,10Z,13Z,15E,19Z)-2OH(7S, 17S)/18:4(6Z,9Z,12Z,15Z)); PA(22:6(5Z,8E,10Z,13Z,15E,19Z)-2OH(7S, 17S)/19:0); PA(22:6(5Z,8E,10Z,13Z,15E,19Z)-2OH(7S, 17S)/19:2(10Z,13Z)); PA(22:6(5Z,8E,10Z,13Z,15E,19Z)-2OH(7S, 17S)/20:0); PA(22:6(5Z,8E,10Z,13Z,15E,19Z)-2OH(7S, 17S)/20:1(11Z)); PA(22:6(5Z,8E,10Z,13Z,15E,19Z)-2OH(7S, 17S)/20:2(11Z,14Z)); PA(22:6(5Z,8E,10Z,13Z,15E,19Z)-2OH(7S, 17S)/20:3(5Z,8Z,11Z)); PA(22:6(5Z,8E,10Z,13Z,15E,19Z)-2OH(7S, 17S)/20:3(8Z,11Z,14Z)); PA(22:6(5Z,8E,10Z,13Z,15E,19Z)-2OH(7S, 17S)/20:4(5Z,8Z,11Z,14Z)); PA(22:6(5Z,8E,10Z,13Z,15E,19Z)-2OH(7S, 17S)/20:4(8Z,11Z,14Z,17Z)); PA(22:6(5Z,8E,10Z,13Z,15E,19Z)-2OH(7S, 17S)/20:5(5Z,8Z,11Z,14Z,17Z)); PA(22:6(5Z,8E,10Z,13Z,15E,19Z)-2OH(7S, 17S)/21:0); PA(22:6(5Z,8E,10Z,13Z,15E,19Z)-2OH(7S, 17S)/22:0); PA(22:6(5Z,8E,10Z,13Z,15E,19Z)-2OH(7S, 17S)/22:1(13Z)); PA(22:6(5Z,8E,10Z,13Z,15E,19Z)-2OH(7S, 17S)/22:2(13Z,16Z)); PA(22:6(5Z,8E,10Z,13Z,15E,19Z)-2OH(7S, 17S)/22:4(7Z,10Z,13Z,16Z)); PA(22:6(5Z,8E,10Z,13Z,15E,19Z)-2OH(7S, 17S)/22:5(4Z,7Z,10Z,13Z,16Z)); PA(22:6(5Z,8E,10Z,13Z,15E,19Z)-2OH(7S, 17S)/22:5(7Z,10Z,13Z,16Z,19Z)); PA(22:6(5Z,8E,10Z,13Z,15E,19Z)-2OH(7S, 17S)/22:6(4Z,7Z,10Z,13Z,16Z,19Z)); PA(22:6(5Z,8E,10Z,13Z,15E,19Z)-2OH(7S, 17S)/24:0); PA(22:6(5Z,8E,10Z,13Z,15E,19Z)-2OH(7S, 17S)/24:1(15Z)); PA(22:6(5Z,8E,10Z,13Z,15E,19Z)-2OH(7S, 17S)/2:0); PA(22:6(5Z,8E,10Z,13Z,15E,19Z)-2OH(7S, 17S)/8:0); PA(22:6(5Z,8E,10Z,13Z,15E,19Z)-2OH(7S, 17S)/a-13:0); PA(22:6(5Z,8E,10Z,13Z,15E,19Z)-2OH(7S, 17S)/a-15:0); PA(22:6(5Z,8E,10Z,13Z,15E,19Z)-2OH(7S, 17S)/a-17:0); PA(22:6(5Z,8E,10Z,13Z,15E,19Z)-2OH(7S, 17S)/a-21:0); PA(22:6(5Z,8E,10Z,13Z,15E,19Z)-2OH(7S, 17S)/a-25:0); PA(22:6(5Z,8E,10Z,13Z,15E,19Z)-2OH(7S, 17S)/i-12:0); PA(22:6(5Z,8E,10Z,13Z,15E,19Z)-2OH(7S, 17S)/i-13:0); PA(22:6(5Z,8E,10Z,13Z,15E,19Z)-2OH(7S, 17S)/i-14:0); PA(22:6(5Z,8E,10Z,13Z,15E,19Z)-2OH(7S, 17S)/i-15:0); PA(22:6(5Z,8E,10Z,13Z,15E,19Z)-2OH(7S, 17S)/i-16:0); PA(22:6(5Z,8E,10Z,13Z,15E,19Z)-2OH(7S, 17S)/i-17:0); PA(22:6(5Z,8E,10Z,13Z,15E,19Z)-2OH(7S, 17S)/i-18:0); PA(22:6(5Z,8E,10Z,13Z,15E,19Z)-2OH(7S, 17S)/i-19:0); PA(22:6(5Z,8E,10Z,13Z,15E,19Z)-2OH(7S, 17S)/i-20:0); PA(22:6(5Z,8E,10Z,13Z,15E,19Z)-2OH(7S, 17S)/i-21:0); PA(22:6(5Z,8E,10Z,13Z,15E,19Z)-2OH(7S, 17S)/i-22:0); PA(22:6(5Z,8E,10Z,13Z,15E,19Z)-2OH(7S, 17S)/i-24:0); PA(22:6(5Z,8E,10Z,13Z,15E,19Z)-2OH(7S, 17S)/P-16:0); PA(24:0/14:0); PA(24:0/14:1(9Z)); PA(24:0/15:0); PA(24:0/16:0); PA(24:0/16:1(9Z)); PA(24:0/18:0); PA(24:0/18:1(11Z)); PA(24:0/18:1(12Z)-2OH(9,10)); PA(24:0/18:1(12Z)-O(9S,10R)); PA(24:0/18:1(9Z)); PA(24:0/18:1(9Z)-O(12,13)); PA(24:0/18:2(10E,12Z)+=O(9)); PA(24:0/18:2(9Z,11E)+=O(13)); PA(24:0/18:2(9Z,12Z)); PA(24:0/18:3(10,12,15)-OH(9)); PA(24:0/18:3(6Z,9Z,12Z)); PA(24:0/18:3(9,11,15)-OH(13)); PA(24:0/18:3(9Z,12Z,15Z)); PA(24:0/18:4(6Z,9Z,12Z,15Z)); PA(24:0/20:0); PA(24:0/20:1(11Z)); PA(24:0/20:2(11Z,14Z)); PA(24:0/20:3(5Z,11Z,14Z)-O(8,9)); PA(24:0/20:3(5Z,8Z,11Z)); PA(24:0/20:3(5Z,8Z,11Z)-O(14R,15S)); PA(24:0/20:3(5Z,8Z,14Z)-O(11S,12R)); PA(24:0/20:3(6,8,11)-OH(5)); PA(24:0/20:3(8Z,11Z,14Z)); PA(24:0/20:3(8Z,11Z,14Z)-2OH(5,6)); PA(24:0/20:3(8Z,11Z,14Z)-O(5,6)); PA(24:0/20:4(5E,8Z,12Z,14Z)-OH(11R)); PA(24:0/20:4(5Z,7E,11Z,14Z)-OH(9)); PA(24:0/20:4(5Z,8Z,10E,14Z)-OH(12S)); PA(24:0/20:4(5Z,8Z,11Z,13E)+=O(15)); PA(24:0/20:4(5Z,8Z,11Z,13E)-OH(15S)); PA(24:0/20:4(5Z,8Z,11Z,14Z)); PA(24:0/20:4(5Z,8Z,11Z,14Z)-OH(16R)); PA(24:0/20:4(5Z,8Z,11Z,14Z)-OH(17)); PA(24:0/20:4(5Z,8Z,11Z,14Z)-OH(18R)); PA(24:0/20:4(5Z,8Z,11Z,14Z)-OH(19S)); PA(24:0/20:4(5Z,8Z,11Z,14Z)-OH(20)); PA(24:0/20:4(6E,8Z,11Z,13E)-2OH(5S,15S)); PA(24:0/20:4(6E,8Z,11Z,14Z)+=O(5)); PA(24:0/20:4(6E,8Z,11Z,14Z)-OH(5S)); PA(24:0/20:4(6Z,8E,10E,14Z)-2OH(5S,12R)); PA(24:0/20:4(7E,9E,11Z,13E)-3OH(5S,6R,15S)); PA(24:0/20:4(8Z,11Z,14Z,17Z)); PA(24:0/20:4(8Z,11Z,14Z,17Z)-2OH(5S,6R)); PA(24:0/20:5(5Z,8Z,10E,14Z,17Z)-OH(12)); PA(24:0/20:5(5Z,8Z,11Z,14Z,16E)-OH(18)); PA(24:0/20:5(5Z,8Z,11Z,14Z,16E)-OH(18R)); PA(24:0/20:5(5Z,8Z,11Z,14Z,17Z)); PA(24:0/20:5(6E,8Z,11Z,14Z,17Z)-OH(5)); PA(24:0/20:5(7Z,9Z,11E,13E,17Z)-3OH(5,6,15)); PA(24:0/22:0); PA(24:0/22:1(13Z)); PA(24:0/22:2(13Z,16Z)); PA(24:0/22:4(7Z,10Z,13Z,16Z)); PA(24:0/22:5(4Z,7Z,10Z,13Z,16Z)); PA(24:0/22:5(4Z,7Z,10Z,13Z,19Z)-O(16,17)); PA(24:0/22:5(7Z,10Z,13Z,16Z,19Z)); PA(24:0/22:6(4Z,7Z,10Z,12E,16Z,19Z)-OH(14)); PA(24:0/22:6(4Z,7Z,10Z,13E,15E,19Z)-OH(17)); PA(24:0/22:6(4Z,7Z,10Z,13Z,16Z,19Z)); PA(24:0/22:6(4Z,7Z,11E,13Z,15E,19Z)-2OH(10S,17)); PA(24:0/22:6(4Z,8Z,10Z,13Z,16Z,19Z)-OH(7)); PA(24:0/22:6(5Z,7Z,10Z,13Z,16Z,19Z)-OH(4)); PA(24:0/22:6(5Z,8E,10Z,13Z,15E,19Z)-2OH(7S, 17S)); PA(24:0/24:0); PA(24:0/24:1(15Z)); PA(24:0/5-iso PGF2VI); PA(24:0/6 keto-PGF1alpha); PA(24:0/LTE4); PA(24:0/PGD1); PA(24:0/PGD2); PA(24:0/PGE1); PA(24:0/PGE2); PA(24:0/PGF1alpha); PA(24:0/PGF2alpha); PA(24:0/PGJ2); PA(24:0/TXB2); PA(24:1(15Z)/14:0); PA(24:1(15Z)/14:1(9Z)); PA(24:1(15Z)/15:0); PA(24:1(15Z)/16:0); PA(24:1(15Z)/16:1(9Z)); PA(24:1(15Z)/18:0); PA(24:1(15Z)/18:1(11Z)); PA(24:1(15Z)/18:1(12Z)-2OH(9,10)); PA(24:1(15Z)/18:1(12Z)-O(9S,10R)); PA(24:1(15Z)/18:1(9Z)); PA(24:1(15Z)/18:1(9Z)-O(12,13)); PA(24:1(15Z)/18:2(10E,12Z)+=O(9)); PA(24:1(15Z)/18:2(9Z,11E)+=O(13)); PA(24:1(15Z)/18:2(9Z,12Z)); PA(24:1(15Z)/18:3(10,12,15)-OH(9)); PA(24:1(15Z)/18:3(6Z,9Z,12Z)); PA(24:1(15Z)/18:3(9,11,15)-OH(13)); PA(24:1(15Z)/18:3(9Z,12Z,15Z)); PA(24:1(15Z)/18:4(6Z,9Z,12Z,15Z)); PA(24:1(15Z)/20:0); PA(24:1(15Z)/20:1(11Z)); PA(24:1(15Z)/20:2(11Z,14Z)); PA(24:1(15Z)/20:3(5Z,11Z,14Z)-O(8,9)); PA(24:1(15Z)/20:3(5Z,8Z,11Z)); PA(24:1(15Z)/20:3(5Z,8Z,11Z)-O(14R,15S)); PA(24:1(15Z)/20:3(5Z,8Z,14Z)-O(11S,12R)); PA(24:1(15Z)/20:3(6,8,11)-OH(5)); PA(24:1(15Z)/20:3(8Z,11Z,14Z)); PA(24:1(15Z)/20:3(8Z,11Z,14Z)-2OH(5,6)); PA(24:1(15Z)/20:3(8Z,11Z,14Z)-O(5,6)); PA(24:1(15Z)/20:4(5E,8Z,12Z,14Z)-OH(11R)); PA(24:1(15Z)/20:4(5Z,7E,11Z,14Z)-OH(9)); PA(24:1(15Z)/20:4(5Z,8Z,10E,14Z)-OH(12S)); PA(24:1(15Z)/20:4(5Z,8Z,11Z,13E)+=O(15)); PA(24:1(15Z)/20:4(5Z,8Z,11Z,13E)-OH(15S)); PA(24:1(15Z)/20:4(5Z,8Z,11Z,14Z)); PA(24:1(15Z)/20:4(5Z,8Z,11Z,14Z)-OH(16R)); PA(24:1(15Z)/20:4(5Z,8Z,11Z,14Z)-OH(17)); PA(24:1(15Z)/20:4(5Z,8Z,11Z,14Z)-OH(18R)); PA(24:1(15Z)/20:4(5Z,8Z,11Z,14Z)-OH(19S)); PA(24:1(15Z)/20:4(5Z,8Z,11Z,14Z)-OH(20)); PA(24:1(15Z)/20:4(6E,8Z,11Z,13E)-2OH(5S,15S)); PA(24:1(15Z)/20:4(6E,8Z,11Z,14Z)+=O(5)); PA(24:1(15Z)/20:4(6E,8Z,11Z,14Z)-OH(5S)); PA(24:1(15Z)/20:4(6Z,8E,10E,14Z)-2OH(5S,12R)); PA(24:1(15Z)/20:4(7E,9E,11Z,13E)-3OH(5S,6R,15S)); PA(24:1(15Z)/20:4(8Z,11Z,14Z,17Z)); PA(24:1(15Z)/20:4(8Z,11Z,14Z,17Z)-2OH(5S,6R)); PA(24:1(15Z)/20:5(5Z,8Z,10E,14Z,17Z)-OH(12)); PA(24:1(15Z)/20:5(5Z,8Z,11Z,14Z,16E)-OH(18)); PA(24:1(15Z)/20:5(5Z,8Z,11Z,14Z,16E)-OH(18R)); PA(24:1(15Z)/20:5(5Z,8Z,11Z,14Z,17Z)); PA(24:1(15Z)/20:5(6E,8Z,11Z,14Z,17Z)-OH(5)); PA(24:1(15Z)/20:5(7Z,9Z,11E,13E,17Z)-3OH(5,6,15)); PA(24:1(15Z)/22:0); PA(24:1(15Z)/22:1(13Z)); PA(24:1(15Z)/22:2(13Z,16Z)); PA(24:1(15Z)/22:4(7Z,10Z,13Z,16Z)); PA(24:1(15Z)/22:5(4Z,7Z,10Z,13Z,16Z)); PA(24:1(15Z)/22:5(4Z,7Z,10Z,13Z,19Z)-O(16,17)); PA(24:1(15Z)/22:5(7Z,10Z,13Z,16Z,19Z)); PA(24:1(15Z)/22:6(4Z,7Z,10Z,12E,16Z,19Z)-OH(14)); PA(24:1(15Z)/22:6(4Z,7Z,10Z,13E,15E,19Z)-OH(17)); PA(24:1(15Z)/22:6(4Z,7Z,10Z,13Z,16Z,19Z)); PA(24:1(15Z)/22:6(4Z,7Z,11E,13Z,15E,19Z)-2OH(10S,17)); PA(24:1(15Z)/22:6(4Z,8Z,10Z,13Z,16Z,19Z)-OH(7)); PA(24:1(15Z)/22:6(5Z,7Z,10Z,13Z,16Z,19Z)-OH(4)); PA(24:1(15Z)/22:6(5Z,8E,10Z,13Z,15E,19Z)-2OH(7S, 17S)); PA(24:1(15Z)/24:0); PA(24:1(15Z)/24:1(15Z)); PA(24:1(15Z)/5-iso PGF2VI); PA(24:1(15Z)/6 keto-PGF1alpha); PA(24:1(15Z)/LTE4); PA(24:1(15Z)/PGD1); PA(24:1(15Z)/PGD2); PA(24:1(15Z)/PGE1); PA(24:1(15Z)/PGE2); PA(24:1(15Z)/PGF1alpha); PA(24:1(15Z)/PGF2alpha); PA(24:1(15Z)/PGJ2); PA(24:1(15Z)/TXB2); PA(2:0/18:1(12Z)-2OH(9,10)); PA(2:0/18:1(12Z)-O(9S,10R)); PA(2:0/18:1(9Z)-O(12,13)); PA(2:0/18:2(10E,12Z)+=O(9)); PA(2:0/18:2(9Z,11E)+=O(13)); PA(2:0/18:3(10,12,15)-OH(9)); PA(2:0/18:3(9,11,15)-OH(13)); PA(2:0/20:3(5Z,11Z,14Z)-O(8,9)); PA(2:0/20:3(5Z,8Z,11Z)-O(14R,15S)); PA(2:0/20:3(5Z,8Z,14Z)-O(11S,12R)); PA(2:0/20:3(6,8,11)-OH(5)); PA(2:0/20:3(8Z,11Z,14Z)-2OH(5,6)); PA(2:0/20:3(8Z,11Z,14Z)-O(5,6)); PA(2:0/20:4(5E,8Z,12Z,14Z)-OH(11R)); PA(2:0/20:4(5Z,7E,11Z,14Z)-OH(9)); PA(2:0/20:4(5Z,8Z,10E,14Z)-OH(12S)); PA(2:0/20:4(5Z,8Z,11Z,13E)+=O(15)); PA(2:0/20:4(5Z,8Z,11Z,13E)-OH(15S)); PA(2:0/20:4(5Z,8Z,11Z,14Z)-OH(16R)); PA(2:0/20:4(5Z,8Z,11Z,14Z)-OH(17)); PA(2:0/20:4(5Z,8Z,11Z,14Z)-OH(18R)); PA(2:0/20:4(5Z,8Z,11Z,14Z)-OH(19S)); PA(2:0/20:4(5Z,8Z,11Z,14Z)-OH(20)); PA(2:0/20:4(6E,8Z,11Z,13E)-2OH(5S,15S)); PA(2:0/20:4(6E,8Z,11Z,14Z)+=O(5)); PA(2:0/20:4(6E,8Z,11Z,14Z)-OH(5S)); PA(2:0/20:4(6Z,8E,10E,14Z)-2OH(5S,12R)); PA(2:0/20:4(7E,9E,11Z,13E)-3OH(5S,6R,15S)); PA(2:0/20:5(5Z,8Z,10E,14Z,17Z)-OH(12)); PA(2:0/20:5(5Z,8Z,11Z,14Z,16E)-OH(18)); PA(2:0/20:5(5Z,8Z,11Z,14Z,16E)-OH(18R)); PA(2:0/20:5(6E,8Z,11Z,14Z,17Z)-OH(5)); PA(2:0/20:5(7Z,9Z,11E,13E,17Z)-3OH(5,6,15)); PA(2:0/22:5(4Z,7Z,10Z,13Z,19Z)-O(16,17)); PA(2:0/22:6(4Z,7Z,10Z,12E,16Z,19Z)-OH(14)); PA(2:0/22:6(4Z,7Z,10Z,13E,15E,19Z)-OH(17)); PA(2:0/22:6(4Z,7Z,11E,13Z,15E,19Z)-2OH(10S,17)); PA(2:0/22:6(4Z,8Z,10Z,13Z,16Z,19Z)-OH(7)); PA(2:0/22:6(5Z,7Z,10Z,13Z,16Z,19Z)-OH(4)); PA(2:0/22:6(5Z,8E,10Z,13Z,15E,19Z)-2OH(7S, 17S)); PA(2:0/5-iso PGF2VI); PA(2:0/6 keto-PGF1alpha); PA(2:0/LTE4); PA(2:0/PGD1); PA(2:0/PGD2); PA(2:0/PGE1); PA(2:0/PGE2); PA(2:0/PGF1alpha); PA(2:0/PGF2alpha); PA(2:0/PGJ2); PA(2:0/TXB2); PA(5-iso PGF2VI/10:0); PA(5-iso PGF2VI/12:0); PA(5-iso PGF2VI/13:0); PA(5-iso PGF2VI/14:0); PA(5-iso PGF2VI/14:1(9Z)); PA(5-iso PGF2VI/15:0); PA(5-iso PGF2VI/16:0); PA(5-iso PGF2VI/17:0); PA(5-iso PGF2VI/18:0); PA(5-iso PGF2VI/18:1(11Z)); PA(5-iso PGF2VI/18:1(9Z)); PA(5-iso PGF2VI/18:2(9Z,11Z)); PA(5-iso PGF2VI/18:2(9Z,12Z)); PA(5-iso PGF2VI/18:3(6Z,9Z,12Z)); PA(5-iso PGF2VI/18:3(9Z,12Z,15Z)); PA(5-iso PGF2VI/18:4(6Z,9Z,12Z,15Z)); PA(5-iso PGF2VI/19:0); PA(5-iso PGF2VI/19:2(10Z,13Z)); PA(5-iso PGF2VI/20:0); PA(5-iso PGF2VI/20:1(11Z)); PA(5-iso PGF2VI/20:2(11Z,14Z)); PA(5-iso PGF2VI/20:3(5Z,8Z,11Z)); PA(5-iso PGF2VI/20:3(8Z,11Z,14Z)); PA(5-iso PGF2VI/20:4(5Z,8Z,11Z,14Z)); PA(5-iso PGF2VI/20:4(8Z,11Z,14Z,17Z)); PA(5-iso PGF2VI/20:5(5Z,8Z,11Z,14Z,17Z)); PA(5-iso PGF2VI/21:0); PA(5-iso PGF2VI/22:0); PA(5-iso PGF2VI/22:1(13Z)); PA(5-iso PGF2VI/22:2(13Z,16Z)); PA(5-iso PGF2VI/22:4(7Z,10Z,13Z,16Z)); PA(5-iso PGF2VI/22:5(4Z,7Z,10Z,13Z,16Z)); PA(5-iso PGF2VI/22:5(7Z,10Z,13Z,16Z,19Z)); PA(5-iso PGF2VI/22:6(4Z,7Z,10Z,13Z,16Z,19Z)); PA(5-iso PGF2VI/24:0); PA(5-iso PGF2VI/24:1(15Z)); PA(5-iso PGF2VI/2:0); PA(5-iso PGF2VI/8:0); PA(5-iso PGF2VI/a-13:0); PA(5-iso PGF2VI/a-15:0); PA(5-iso PGF2VI/a-17:0); PA(5-iso PGF2VI/a-21:0); PA(5-iso PGF2VI/a-25:0); PA(5-iso PGF2VI/i-12:0); PA(5-iso PGF2VI/i-13:0); PA(5-iso PGF2VI/i-14:0); PA(5-iso PGF2VI/i-15:0); PA(5-iso PGF2VI/i-16:0); PA(5-iso PGF2VI/i-17:0); PA(5-iso PGF2VI/i-18:0); PA(5-iso PGF2VI/i-19:0); PA(5-iso PGF2VI/i-20:0); PA(5-iso PGF2VI/i-21:0); PA(5-iso PGF2VI/i-22:0); PA(5-iso PGF2VI/i-24:0); PA(5-iso PGF2VI/P-16:0); PA(6 keto-PGF1alpha/10:0); PA(6 keto-PGF1alpha/12:0); PA(6 keto-PGF1alpha/13:0); PA(6 keto-PGF1alpha/14:0); PA(6 keto-PGF1alpha/14:1(9Z)); PA(6 keto-PGF1alpha/15:0); PA(6 keto-PGF1alpha/16:0); PA(6 keto-PGF1alpha/16:1(9Z)); PA(6 keto-PGF1alpha/17:0); PA(6 keto-PGF1alpha/18:0); PA(6 keto-PGF1alpha/18:1(11Z)); PA(6 keto-PGF1alpha/18:1(9Z)); PA(6 keto-PGF1alpha/18:2(9Z,11Z)); PA(6 keto-PGF1alpha/18:2(9Z,12Z)); PA(6 keto-PGF1alpha/18:3(6Z,9Z,12Z)); PA(6 keto-PGF1alpha/18:3(9Z,12Z,15Z)); PA(6 keto-PGF1alpha/18:4(6Z,9Z,12Z,15Z)); PA(6 keto-PGF1alpha/19:0); PA(6 keto-PGF1alpha/19:2(10Z,13Z)); PA(6 keto-PGF1alpha/20:0); PA(6 keto-PGF1alpha/20:1(11Z)); PA(6 keto-PGF1alpha/20:2(11Z,14Z)); PA(6 keto-PGF1alpha/20:3(5Z,8Z,11Z)); PA(6 keto-PGF1alpha/20:3(8Z,11Z,14Z)); PA(6 keto-PGF1alpha/20:4(5Z,8Z,11Z,14Z)); PA(6 keto-PGF1alpha/20:4(8Z,11Z,14Z,17Z)); PA(6 keto-PGF1alpha/20:5(5Z,8Z,11Z,14Z,17Z)); PA(6 keto-PGF1alpha/21:0); PA(6 keto-PGF1alpha/22:0); PA(6 keto-PGF1alpha/22:1(13Z)); PA(6 keto-PGF1alpha/22:2(13Z,16Z)); PA(6 keto-PGF1alpha/22:4(7Z,10Z,13Z,16Z)); PA(6 keto-PGF1alpha/22:5(4Z,7Z,10Z,13Z,16Z)); PA(6 keto-PGF1alpha/22:5(7Z,10Z,13Z,16Z,19Z)); PA(6 keto-PGF1alpha/22:6(4Z,7Z,10Z,13Z,16Z,19Z)); PA(6 keto-PGF1alpha/24:0); PA(6 keto-PGF1alpha/24:1(15Z)); PA(6 keto-PGF1alpha/2:0); PA(6 keto-PGF1alpha/8:0); PA(6 keto-PGF1alpha/a-13:0); PA(6 keto-PGF1alpha/a-15:0); PA(6 keto-PGF1alpha/a-17:0); PA(6 keto-PGF1alpha/a-21:0); PA(6 keto-PGF1alpha/a-25:0); PA(6 keto-PGF1alpha/i-12:0); PA(6 keto-PGF1alpha/i-13:0); PA(6 keto-PGF1alpha/i-14:0); PA(6 keto-PGF1alpha/i-15:0); PA(6 keto-PGF1alpha/i-16:0); PA(6 keto-PGF1alpha/i-17:0); PA(6 keto-PGF1alpha/i-18:0); PA(6 keto-PGF1alpha/i-19:0); PA(6 keto-PGF1alpha/i-20:0); PA(6 keto-PGF1alpha/i-21:0); PA(6 keto-PGF1alpha/i-22:0); PA(6 keto-PGF1alpha/i-24:0); PA(6 keto-PGF1alpha/P-16:0); PA(8:0/10:0); PA(8:0/12:0); PA(8:0/13:0); PA(8:0/14:0); PA(8:0/15:0); PA(8:0/16:0); PA(8:0/17:0); PA(8:0/18:0); PA(8:0/18:1(12Z)-2OH(9,10)); PA(8:0/18:1(12Z)-O(9S,10R)); PA(8:0/18:1(9Z)-O(12,13)); PA(8:0/18:2(10E,12Z)+=O(9)); PA(8:0/18:2(9Z,11E)+=O(13)); PA(8:0/18:3(10,12,15)-OH(9)); PA(8:0/18:3(9,11,15)-OH(13)); PA(8:0/19:0); PA(8:0/20:0); PA(8:0/20:3(5Z,11Z,14Z)-O(8,9)); PA(8:0/20:3(5Z,8Z,11Z)-O(14R,15S)); PA(8:0/20:3(5Z,8Z,14Z)-O(11S,12R)); PA(8:0/20:3(6,8,11)-OH(5)); PA(8:0/20:3(8Z,11Z,14Z)-2OH(5,6)); PA(8:0/20:3(8Z,11Z,14Z)-O(5,6)); PA(8:0/20:4(5E,8Z,12Z,14Z)-OH(11R)); PA(8:0/20:4(5Z,7E,11Z,14Z)-OH(9)); PA(8:0/20:4(5Z,8Z,10E,14Z)-OH(12S)); PA(8:0/20:4(5Z,8Z,11Z,13E)+=O(15)); PA(8:0/20:4(5Z,8Z,11Z,13E)-OH(15S)); PA(8:0/20:4(5Z,8Z,11Z,14Z)-OH(16R)); PA(8:0/20:4(5Z,8Z,11Z,14Z)-OH(17)); PA(8:0/20:4(5Z,8Z,11Z,14Z)-OH(18R)); PA(8:0/20:4(5Z,8Z,11Z,14Z)-OH(19S))

Protein: Phospholipase D2 (gene PLD2, UniProt O14939, HMDBP00080, locus 17p13.1); also called Choline phosphatase 2, PLD 2, PLD1C, Phosphatidylcholine-hydrolyzing phospholipase D2, hPLD2 (part 20 of 22)